One subsystem of AGORA2 Bacillus thuringiensis serovar finitimus YBT 020, a genome-scale metabolic model of Bacillus thuringiensis serovar finitimus YBT 020, version 2.01: 42 reactions and 47 genes.

1. (S)-2-methylbutanoyl-CoA:enzyme N6-(dihydrolipoyl)lysine S-(2-methylbutanoyl)transferase, EC 2.3.1.168
   2-methylbutanoyl-CoA(4-) + dihydrolipoamide ⇌ S-(2-Methylbutanoyl)-dihydrolipoamide + CoA  (cytosol)
   Genes: YBT020_RS20715

2. 3-methylbutanoyl-CoA:enzyme N6-(dihydrolipoyl)lysine, EC 2.3.1.168
   dihydrolipoamide + Isovaleryl-CoA ⇌ S-(2-Methylbutanoyl)-dihydrolipoamide + CoA  (cytosol)
   Genes: YBT020_RS20715

3. LPAMMBT2, EC 1.2.4.4
   2-Methyl-1-hydroxybutyl-TPP + lipoamide ⇌ S-(2-Methylbutanoyl)-dihydrolipoamide + Thiamine diphosphate  (cytosol)
   Genes: YBT020_RS20725 and YBT020_RS20720

4. Branched-chain alpha-keto acid dehydrogenase, E1 component, beta subunit (EC 1.2.4.4)
   3-methyl-2-oxobutanoate + H+ + Thiamine diphosphate → 2-Methyl-1-hydroxypropyl-TPP + CO2  (cytosol)
   Genes: YBT020_RS20720 and YBT020_RS20725

5. LPAMMPT, EC 1.2.4.4
   2-Methyl-1-hydroxypropyl-TPP + lipoamide ⇌ S-(2-Methylpropanoyl)-dihydrolipoamide + Thiamine diphosphate  (cytosol)
   Genes: YBT020_RS20720 and YBT020_RS20725

6. 2-methylpropanoyl-coa[c]:enzyme N6-(dihydrolipoyl)lysine, EC 2.3.1.168
   dihydrolipoamide + isobutyryl-CoA(4-) ⇌ S-(2-Methylpropanoyl)-dihydrolipoamide + CoA  (cytosol)
   Genes: YBT020_RS20715

7. 3 methyl 2 oxopentanoate decarboxylase, EC 1.2.4.4
   3-methyl-2-oxopentanoate + H+ + Thiamine diphosphate → 2-Methyl-1-hydroxybutyl-TPP + CO2  (cytosol)
   Genes: YBT020_RS20725 and YBT020_RS20720

8. 4-methyl-2-oxopentanoate decarboxylase, EC 1.2.4.4
   4-methyl-2-oxopentanoate + H+ + Thiamine diphosphate → 3-Methyl-1-hydroxybutyl-TPP + CO2  (cytosol)
   Genes: YBT020_RS20725 and YBT020_RS20720

9. LPAMMBT, EC 1.2.4.4
   3-Methyl-1-hydroxybutyl-TPP + lipoamide ⇌ S-(3-Methylbutanoyl)-dihydrolipoamide + Thiamine diphosphate  (cytosol)
   Genes: YBT020_RS20725 and YBT020_RS20720

10. (S)-2-Aceto-2-hydroxybutanoate pyruvate-lyase (carboxylating), EC 2.2.1.6
   2-Oxobutanoate + Hydroxy ethyl Thiamin diphosphate ⇌ (S)-2-Aceto-2-hydroxybutanoate + Thiamine diphosphate  (cytosol)
   Genes: 930170.3.1503_6.peg or 930170.3.1504_7.peg or 930170.3.1913_6.peg or 930170.3.1914_7.peg or 930170.3.407_6.peg or 930170.3.5086_6.peg

11. (S)-2-Aceto-2-hydroxybutanoate isomerase, EC 1.1.1.86, 5.4.99.3
   (S)-2-Aceto-2-hydroxybutanoate ⇌ (R)-3-Hydroxy-3-methyl-2-oxopentanoate  (cytosol)
   Genes: YBT020_RS10060 or YBT020_RS08030

12. (R)-2,3-Dihydroxy-3-methylpentanoate:NADP+ oxidoreductase, EC 1.1.1.86
   (R)-2,3-Dihydroxy-3-methylpentanoate + NADP+ ⇌ (R)-3-Hydroxy-3-methyl-2-oxopentanoate + H+ + NADPH  (cytosol)
   Genes: YBT020_RS08030 or YBT020_RS10060

13. ketol-acid reductoisomerase (2-Acetolactate), EC 1.1.1.86
   (S)-2-Aceto-2-hydroxybutanoate + H+ + NADPH ⇌ (R)-2,3-Dihydroxy-3-methylpentanoate + NADP+  (cytosol)
   Genes: 930170.3.1505.peg or 930170.3.1915.peg

14. Dihydroxy-acid dehydratase (2,3-dihydroxy-3-methylpentanoate), EC 4.2.1.9
   (R)-2,3-Dihydroxy-3-methylpentanoate → 3-methyl-2-oxopentanoate + H2O  (cytosol)
   Genes: 930170.3.1916.peg

15. Isoleucine Transaminase, EC 2.6.1.42
   2-Oxoglutarate + L-isoleucine ⇌ 3-methyl-2-oxopentanoate + L-glutamate  (cytosol)
   Genes: 930170.3.1502_18.peg or 930170.3.1912_18.peg

16. Leucine Transaminase, EC 2.6.1.42, 2.6.1.6, 2.6.1.67
   2-Oxoglutarate + L-leucine ⇌ 4-methyl-2-oxopentanoate + L-glutamate  (cytosol)
   Genes: 930170.3.1502_18.peg or 930170.3.1912_18.peg

17. Valine Transaminase, EC 2.6.1.42, 2.6.1.6
   2-Oxoglutarate + L-valine ⇌ 3-methyl-2-oxobutanoate + L-glutamate  (cytosol)
   Genes: 930170.3.1502_18.peg or 930170.3.1912_18.peg

18. 3-methyl-2-oxobutanoate synthase, EC 2.3.3.13, 4.1.3.12
   3-Carboxy-3-hydroxy-4-methylpentanoate + CoA + H+ ⇌ 3-methyl-2-oxobutanoate + Acetyl-CoA + H2O  (cytosol)
   Genes: 930170.3.1506.peg

19. pyruvatethiamin diphosphate acetaldehydetransferase, EC 2.2.1.6
   H+ + Pyruvate + Thiamine diphosphate → CO2 + Hydroxy ethyl Thiamin diphosphate  (cytosol)
   Genes: YBT020_RS12925 or ((YBT020_RS10055 or YBT020_RS08025) and (YBT020_RS25860 or YBT020_RS08020 or YBT020_RS10050)) or YBT020_RS05085 or (YBT020_RS19725 and YBT020_RS19730)

20. 2-Acetolactate pyruvate-lyase (carboxylating), EC 2.2.1.6
   (S)-2-Acetolactate + Thiamine diphosphate ⇌ Hydroxy ethyl Thiamin diphosphate + Pyruvate  (cytosol)
   Genes: 930170.3.1503_6.peg or 930170.3.1504_7.peg or 930170.3.1913_6.peg or 930170.3.1914_7.peg or 930170.3.407_6.peg or 930170.3.5086_6.peg

21. Lipoamide synthase, EC 1.2.4.1
   S-Acetyldihydrolipoamide + Thiamine diphosphate → Hydroxy ethyl Thiamin diphosphate + lipoamide  (cytosol)
   Genes: YBT020_RS19730 and YBT020_RS19725

22. 3-hydroxyisobutyryl-CoA hydrolase, EC 3.1.2.4
   (S)-3-Hydroxyisobutyryl-CoA + H2O → 3-hydroxy-2-methylpropanoate + CoA + H+  (cytosol)
   Genes: YBT020_RS12340

23. 3 hydroxyisobutyrate dehydrogenase, EC 1.1.1.31
   3-hydroxy-2-methylpropanoate + NAD+ → 2-methyl-3-oxopropanoate + H+ + NADH  (cytosol)
   Genes: YBT020_RS12325 or YBT020_RS25210

24. methylmalonate-semialdehyde dehydrogenase, EC 1.2.1.27
   2-methyl-3-oxopropanoate + CoA + NAD+ → CO2 + NADH + Propanoyl-CoA  (cytosol)
   Genes: YBT020_RS12330

25. (S)-2-methylbutanoyl-CoA:oxygen 2,3-oxidoreductase, EC 1.3.8.1
   2 2-methylbutanoyl-CoA(4-) + O2 → 2 2-methylcrotonoyl-CoA(4-) + 2 H2O  (cytosol)
   Genes: YBT020_RS12320 or YBT020_RS26995 or YBT020_RS15650 or YBT020_RS26990 or YBT020_RS25195

26. 3-Methylbutanoyl-CoA:(acceptor) 2,3-oxidoreductase, EC 1.3.8.4
   FAD + Isovaleryl-CoA ⇌ 3-methylbut-2-enoyl-CoA(4-) + FADH2  (cytosol)
   Genes: YBT020_RS13040

27. Methylcrotonyl-CoA carboxylase, EC 6.4.1.4
   3-methylbut-2-enoyl-CoA(4-) + ATP + Bicarbonate ⇌ trans-3-methylglutaconyl-CoA(5-) + ADP + H+ + phosphate  (cytosol)
   Genes: YBT020_RS13065 and YBT020_RS13045

28. (S)-3-Hydroxy-3-methylglutaryl-CoA hydro-lyase, EC 4.2.1.18
   Hydroxymethylglutaryl-CoA ⇌ trans-3-methylglutaconyl-CoA(5-) + H2O  (cytosol)
   Genes: YBT020_RS13060

29. acyl-CoA dehydrogenase (Isobutiryl-CoA), EC 1.3.8.1
   2 isobutyryl-CoA(4-) + O2 → 2 2-Methylprop-2-enoyl-CoA + 2 H2O  (cytosol)
   Genes: YBT020_RS26990 or YBT020_RS25195 or YBT020_RS12320 or YBT020_RS15650 or YBT020_RS26995

30. dihydroxy-acid dehydratase (2,3-dihydroxy-3-methylbutanoate), EC 4.2.1.9
   (R)-2,3-Dihydroxy-3-methylbutanoate → 3-methyl-2-oxobutanoate + H2O  (cytosol)
   Genes: 930170.3.1916.peg

31. (2R,3S)-3-methylmalate:NAD+ oxidoreductase
   D-erythro-3-Methylmalate + NAD+ → 2-Oxobutanoate + CO2 + NADH  (cytosol)
   Genes: 930170.3.1507.peg

32. 3-isopropylmalate dehydrogenase (EC 1.1.1.85)
   3-Carboxy-2-hydroxy-4-methylpentanoate + NAD+ ⇌ 3-Carboxy-4-methyl-2-oxopentanoate + H+ + NADH  (cytosol)
   Genes: 930170.3.1507.peg

33. 2-Oxo-4-methyl-3-carboxypentanoate decarboxylation, EC 1.1.1.85
   3-Carboxy-4-methyl-2-oxopentanoate + H+ → 4-methyl-2-oxopentanoate + CO2  (cytosol)

34. 3-isopropylmalate dehydratase, EC 4.2.1.33
   3-Carboxy-2-hydroxy-4-methylpentanoate ⇌ 2-Isopropylmaleate + H2O  (cytosol)
   Genes: 930170.3.1508_15.peg or 930170.3.1509_16.peg

35. 2-isopropylmalate hydratase, EC 4.2.1.33
   2-Isopropylmaleate + H2O ⇌ 3-Carboxy-3-hydroxy-4-methylpentanoate  (cytosol)
   Genes: 930170.3.1508_15.peg or 930170.3.1509_16.peg

36. ketol-acid reductoisomerase (2,3-dihydroxy-3-methylbutanoate), EC 1.1.1.86
   (R)-2,3-Dihydroxy-3-methylbutanoate + NADP+ ⇌ (S)-2-Acetolactate + H+ + NADPH  (cytosol)
   Genes: 930170.3.1505.peg or 930170.3.1915.peg

37. (S)-2-Acetolactate isomerase, EC 5.4.99.3, 1.1.1.86
   (S)-2-Acetolactate ⇌ 2-Oxo-3-hydroxyisovalerate  (cytosol)
   Genes: 930170.3.1505.peg or 930170.3.1915.peg

38. ketol-acid reductoisomerase (2,3-dihydroxy-3-methylbutanoate), EC 1.1.1.86
   (R)-2,3-Dihydroxy-3-methylbutanoate + NADP+ ⇌ 2-Oxo-3-hydroxyisovalerate + H+ + NADPH  (cytosol)
   Genes: 930170.3.1505.peg or 930170.3.1915.peg

39. L-leucine:NAD+ oxidoreductase(deaminating) irreversible
   H2O + L-leucine + NAD+ → 4-methyl-2-oxopentanoate + H+ + NADH + Ammonium  (cytosol)
   Genes: YBT020_RS20740

40. ile-L[c]:nad[c]+ oxidoreductase(deaminating) irreversible
   H2O + L-isoleucine + NAD+ → 3-methyl-2-oxopentanoate + H+ + NADH + Ammonium  (cytosol)
   Genes: YBT020_RS20740

41. 2-Methylacetyl-CoA thiolase, EC 2.3.1.16
   2-methylacetoacetyl-CoA(4-) + CoA → Acetyl-CoA + Propanoyl-CoA  (cytosol)
   Genes: YBT020_RS27005 or (YBT020_RS17995 or YBT020_RS20005 or YBT020_RS25205)

42. methylmalonate-semialdehyde dehydrogenase (malonic semialdehyde), EC 1.2.1.27
   CoA + 3-oxopropanoate + NAD+ → Acetyl-CoA + CO2 + NADH  (cytosol)
   Genes: YBT020_RS12330

Subsystem: Valine, leucine, and isoleucine metabolism